Pathway: Integrated stress response (ISR) signaling pathway - Anaeromyxobacter dehalogenans 2CP-C
KEGG pathway ade04156
Organism: Anaeromyxobacter dehalogenans 2CP-C (Prokaryotes > Bacteria > Myxococcota > Anaeromyxobacter)
Projected from a reference pathway through KEGG orthologs, so not all of it need apply to this organism.
Class: Cellular Processes > Cell growth and death

Genes
  tRNA-Met1 (Adeh_R0007): tRNA-Met [K14230]
  tRNA-Met2 (Adeh_R0027): tRNA-Met [K14230]
  tRNA-Met3 (Adeh_R0030): tRNA-Met [K14230]
  Adeh_1536: conserved region 2266 [K04043]
  Adeh_1549: Heat shock protein 70 [K04043]
  Adeh_1580: Chaperone DnaK [K04043]
  Adeh_1807: Heat shock protein 70 [K04043]
  Adeh_2350: conserved region 2266 [K04043]
  Adeh_2588: Heat shock protein 70 [K04043]
  Adeh_2689: Heat shock protein 70 [K04043]
  Adeh_4328: Chaperone DnaK [K04043]
  Adeh_2394: chaperonin GroEL [K04077; EC 5.6.1.7]
  Adeh_3594: chaperonin Cpn60, GroEL [K04077; EC 5.6.1.7]
